One subsystem of SRR9274984.asm1 (Gibbons-Lab/2021_microbiome_course_data), a genome-scale metabolic model of an organism or community that the file does not name: 10 reactions and 1 gene.
The model file names no subsystems; reactions are grouped by the subsystem or pathway that their identifiers have in BiGG, VMH, KEGG or MetaCyc, so a group may be only a fragment of its pathway.

1. TNT nitroreductase 4 Hydroxylamino 2 6 dinitrotoluene
   H+ + 2 NADPH + 2 4 6 Trinitrotoluene -> 4 Hydroxylamino 2 6 dinitrotoluene + H2O + 2 NADP+  (cytosol)
   Genes: k141_90_72

2. 2 4 6 dinitrotoluene meisenheimer dihydrideTNT derived hydroxylamines condensation
   4 Hydroxylamino 2 6 dinitrotoluene + 2 4 6 trinitrotoluene Meisenheimer dihydride complex -> N N bis 3 5 dinitrotolyl amine + H2O + Nitrite  (cytosol)
   Genes: none (spontaneous)

3. N N bis 3 5 dinitrotolyl  amine extrusion pump
   N N bis 3 5 dinitrotolyl amine [cytosol] + H+ [periplasm] -> N N bis 3 5 dinitrotolyl amine [extracellular space] + H+ [cytosol]

4. TNT nitroreductase 4 Hydroxylamino 2 6 dinitrotoluene
   H+ + 2 NADH + 2 4 6 Trinitrotoluene -> 4 Hydroxylamino 2 6 dinitrotoluene + H2O + 2 NAD+  (cytosol)
   Genes: k141_90_72

5. TNT nitroreductase 2 Hydroxylamino 4 6 dinitrotoluene
   H+ + 2 NADPH + 2 4 6 Trinitrotoluene -> 2 Hydroxylamino 4 6 dinitrotoluene + H2O + 2 NADP+  (cytosol)
   Genes: k141_90_72

6. 2 4 6 dinitrotoluene meisenheimer dihydrideTNT derived hydroxylamines condensation
   2 Hydroxylamino 4 6 dinitrotoluene + 2 4 6 trinitrotoluene Meisenheimer dihydride complex -> N 2 methyl 3 5 dinitrophenyl 4 methyl 3 5 dinitroaniline + H2O + Nitrite  (cytosol)
   Genes: none (spontaneous)

7. N  2 methyl 3 5 dinitrophenyl  4 methyl 3 5 dinitroaniline extrusion pump
   N 2 methyl 3 5 dinitrophenyl 4 methyl 3 5 dinitroaniline [cytosol] + H+ [periplasm] -> N 2 methyl 3 5 dinitrophenyl 4 methyl 3 5 dinitroaniline [extracellular space] + H+ [cytosol]

8. TNT nitroreductase 2 Hydroxylamino 4 6 dinitrotoluene
   H+ + 2 NADH + 2 4 6 Trinitrotoluene -> 2 Hydroxylamino 4 6 dinitrotoluene + H2O + 2 NAD+  (cytosol)
   Genes: k141_90_72

9. TNT nitroreductase Meisenheimer monohydride complex forming
   H+ + NADPH + 2 2 4 6 Trinitrotoluene -> NADP+ + 2 2 4 6 Trinitrotoluene Meisenheimer monohydride complex  (cytosol)

10. TNT nitroreductase Meisenheimer dihydride complex forming
   H+ + NADPH + 2 2 4 6 Trinitrotoluene Meisenheimer monohydride complex -> NADP+ + 2 2 4 6 trinitrotoluene Meisenheimer dihydride complex  (cytosol)

Subsystem: Xenobiotic tolerance